E. coli iJR904 (bioasp/meneco-pp): Nucleotide Salvage Pathway
Organism: an organism or community that the file does not name
77 reactions.
The model file names no subsystems; reactions are grouped by the subsystem or pathway that their identifiers have in BiGG, VMH, KEGG or MetaCyc, so a group may be only a fragment of its pathway.

1. 2',3'-cyclic-nucleotide phosphodiesterase (UMP) (periplasm) (23PDE2pp), EC 3.1.4.16
   2',3'-Cyclic UMP + H2O → 3 UMP C9H11N2O9P + H+  (periplasm)

2. 2',3'-cyclic-nucleotide phosphodiesterase (CMP) (periplasm) (23PDE4pp), EC 3.1.4.16
   2',3'-Cyclic CMP + H2O → 3 CMP C9H12N3O8P + H+  (periplasm)

3. 3'-nucleotidase (CMP) (periplasm) (3NTD4pp), EC 3.1.3.6
   3 CMP C9H12N3O8P + H2O → Phosphate + Cytidine  (periplasm)

4. 2',3'-cyclic-nucleotide phosphodiesterase (GMP) (periplasm) (23PDE9pp), EC 3.1.4.16
   2',3'-Cyclic GMP + H2O → Guanosine 3 phosphate C10H12N5O8P + H+  (periplasm)

5. 3'-nucleotidase (GMP) (periplasm) (3NTD9pp), EC 3.1.3.6
   Guanosine 3 phosphate C10H12N5O8P + H2O → Guanosine + Phosphate  (periplasm)

6. Adenosine deaminase (ADA), EC 3.5.4.4
   Adenosine + H2O + H+ → Inosine + Ammonium  (cytosol)

7. Insosine kinase (INSK), EC 2.7.1.73
   ATP C10H12N5O13P3 + Inosine → IMP C10H11N4O8P + ADP C10H12N5O10P2 + H+  (cytosol)

8. Purine-nucleoside phosphorylase (Inosine) (PUNP5), EC 2.4.2.1, 2.4.2.15
   Inosine + Phosphate ⇌ Hypoxanthine + Alpha-D-Ribose 1-phosphate  (cytosol)

9. Hypoxanthine phosphoribosyltransferase (Hypoxanthine) (HXPRT), EC 2.4.2.8
   Hypoxanthine + 5-Phospho-alpha-D-ribose 1-diphosphate → IMP C10H11N4O8P + Diphosphate  (cytosol)

10. Purine-nucleoside phosphorylase (Deoxyinosine) (PUNP6), EC 2.4.2.1, 2.4.2.4
   Deoxyinosine + Phosphate ⇌ Hypoxanthine + 2-Deoxy-D-ribose 1-phosphate  (cytosol)

11. Purine-nucleoside phosphorylase (Deoxyguanosine) (PUNP4), EC 2.4.2.1, 2.4.2.4
   Deoxyguanosine + Phosphate ⇌ Guanine + 2-Deoxy-D-ribose 1-phosphate  (cytosol)

12. Guanine deaminase (GUAD), EC 3.5.4.3
   Guanine + H2O + H+ → Xanthine + Ammonium  (cytosol)

13. Purine-nucleoside phosphorylase (Xanthosine) (PUNP7), EC 2.4.2.-, 2.4.2.1
   Phosphate + Xanthosine ⇌ Alpha-D-Ribose 1-phosphate + Xanthine  (cytosol)

14. Purine-nucleoside phosphorylase (Guanosine) (PUNP3), EC 2.4.2.1, 2.4.2.15
   Guanosine + Phosphate ⇌ Alpha-D-Ribose 1-phosphate + Guanine  (cytosol)

15. Guanine phosphoribosyltransferase (GUAPRT), EC 2.4.2.22, 2.4.2.7, 2.4.2.8
   Guanine + 5-Phospho-alpha-D-ribose 1-diphosphate → GMP C10H12N5O8P + Diphosphate  (cytosol)

16. Guanylate kinase (GMP:ATP) (GK1), EC 2.7.4.8
   ATP C10H12N5O13P3 + GMP C10H12N5O8P ⇌ ADP C10H12N5O10P2 + GDP C10H12N5O11P2  (cytosol)

17. Pyrimidine-nucleoside phosphorylase (uracil) (PYNP2r), EC 2.4.2.2, 2.4.2.3
   Phosphate + Uridine ⇌ Alpha-D-Ribose 1-phosphate + Uracil  (cytosol)

18. Uracil phosphoribosyltransferase (UPPRT), EC 2.4.2.9
   5-Phospho-alpha-D-ribose 1-diphosphate + Uracil → UMP C9H11N2O9P + Diphosphate  (cytosol)

19. 5'-nucleotidase (UMP) (NTD2), EC 3.1.3.5
   H2O + UMP C9H11N2O9P → Uridine + Phosphate  (cytosol)

20. UMP kinase (UMPK), EC 2.7.4.14, 2.7.4.22, 2.7.4.4
   ATP C10H12N5O13P3 + UMP C9H11N2O9P ⇌ ADP C10H12N5O10P2 + UDP C9H11N2O12P2  (cytosol)

21. Nucleoside-diphosphate kinase (ATP:UDP) (NDPK2), EC 2.7.4.6
   ATP C10H12N5O13P3 + UDP C9H11N2O12P2 ⇌ ADP C10H12N5O10P2 + UTP C9H11N2O15P3  (cytosol)

22. Ribonucleoside-triphosphate reductase (UTP) (flavodoxin) (RNTR4c)
   Flavodoxin (reduced) - obsolete + UTP C9H11N2O15P3 → Flavodoxin (oxidized) - obsolete + H2O + DUTP C9H11N2O14P3  (cytosol)

23. DUTP diphosphatase (DUTPDP), EC 3.6.1.-, 3.6.1.23, 3.6.1.9
   DUTP C9H11N2O14P3 + H2O → DUMP C9H11N2O8P + H+ + Diphosphate  (cytosol)

24. 5'-nucleotidase (dUMP) (NTD1), EC 3.1.3.5, 3.1.3.89
   DUMP C9H11N2O8P + H2O → Phosphate + Deoxyuridine  (cytosol)

25. Deoxyuridine kinase (ATP:Deoxyuridine) (DURIK1), EC 2.7.1.145, 2.7.1.21
   ATP C10H12N5O13P3 + Deoxyuridine → DUMP C9H11N2O8P + ADP C10H12N5O10P2 + H+  (cytosol)

26. Thymidylate synthase (TMDS), EC 2.1.1.45
   DUMP C9H11N2O8P + 5,10-Methylenetetrahydrofolate → 7,8-Dihydrofolate + DTMP C10H13N2O8P  (cytosol)

27. Uridylate kinase (dUMP) (URIDK2r), EC 2.7.4.13, 2.7.4.4, 2.7.4.9
   ATP C10H12N5O13P3 + DUMP C9H11N2O8P ⇌ ADP C10H12N5O10P2 + DUDP C9H11N2O11P2  (cytosol)

28. Nucleoside-diphosphate kinase (ATP:dUDP) (NDPK6), EC 2.7.4.6
   ATP C10H12N5O13P3 + DUDP C9H11N2O11P2 ⇌ ADP C10H12N5O10P2 + DUTP C9H11N2O14P3  (cytosol)

29. Ribonucleoside-diphosphate reductase (UDP) (RNDR4), EC 1.17.4.1
   Reduced thioredoxin + UDP C9H11N2O12P2 → H2O + Oxidized thioredoxin + DUDP C9H11N2O11P2  (cytosol)

30. Xanthine dehydrogenase (XAND), EC 1.17.1.4
   H2O + Nicotinamide adenine dinucleotide + Xanthine → Urate C5H4N4O3 + H+ + Nicotinamide adenine dinucleotide - reduced  (cytosol)

31. Xanthine phosphoribosyltransferase (XPPT), EC 2.4.2.22, 2.4.2.8
   5-Phospho-alpha-D-ribose 1-diphosphate + Xanthine → Diphosphate + Xanthosine 5'-phosphate  (cytosol)

32. Adentylate kinase (GTP) (ADK3), EC 2.7.4.10, 2.7.4.4
   AMP C10H12N5O7P + GTP C10H12N5O14P3 ⇌ ADP C10H12N5O10P2 + GDP C10H12N5O11P2  (cytosol)

33. Adenosine kinase (ADNK1), EC 2.7.1.20, 2.7.1.74
   Adenosine + ATP C10H12N5O13P3 → ADP C10H12N5O10P2 + H+ + AMP C10H12N5O7P  (cytosol)

34. ADPribose diphosphatase (ADPRDP), EC 3.6.1.13
   ADPribose C15H21N5O14P2 + H2O → 2 H+ + Alpha-D-Ribose 5-phosphate + AMP C10H12N5O7P  (cytosol)

35. AMP nucleosidase (AMPN), EC 3.2.2.4
   AMP C10H12N5O7P + H2O → Alpha-D-Ribose 5-phosphate + Adenine  (cytosol)

36. Adenine deaminase (ADD), EC 3.5.4.2
   Adenine + H2O + H+ → Hypoxanthine + Ammonium  (cytosol)

37. Adenine phosphoribosyltransferase (ADPT), EC 2.4.2.7, 2.4.2.8
   Adenine + 5-Phospho-alpha-D-ribose 1-diphosphate → Diphosphate + AMP C10H12N5O7P  (cytosol)

38. Ap4A hydrolase (AP4AH), EC 3.6.1.41
   P1,P4-Bis(5'-adenosyl) tetraphosphate + H2O → 2 ADP C10H12N5O10P2 + 2 H+  (cytosol)

39. Ap5A hydrolase (AP5AH), EC 3.6.1.61
   P1,P5-Bis(5'-adenosyl) pentaphosphate + H2O → ATP C10H12N5O13P3 + ADP C10H12N5O10P2 + 2 H+  (cytosol)

40. Cytidine deaminase (CYTD), EC 3.5.4.5
   Cytidine + H2O + H+ → Uridine + Ammonium  (cytosol)

41. Cytidylate kinase (CMP) (CYTK1), EC 2.7.4.14, 2.7.4.25
   ATP C10H12N5O13P3 + CMP C9H12N3O8P ⇌ ADP C10H12N5O10P2 + CDP C9H12N3O11P2  (cytosol)

42. Nucleoside-diphosphate kinase (ATP:CDP) (NDPK3), EC 2.7.4.6
   ATP C10H12N5O13P3 + CDP C9H12N3O11P2 ⇌ ADP C10H12N5O10P2 + CTP C9H12N3O14P3  (cytosol)

43. Nucleoside-triphosphatase (CTP) (NTP5), EC 3.6.1.15, 3.6.1.5
   CTP C9H12N3O14P3 + H2O → H+ + Phosphate + CDP C9H12N3O11P2  (cytosol)

44. Ribonucleoside-diphosphate reductase (CDP) (RNDR3), EC 1.17.4.1
   CDP C9H12N3O11P2 + Reduced thioredoxin → DCDP C9H12N3O10P2 + H2O + Oxidized thioredoxin  (cytosol)

45. Cytidylate kinase (dCMP) (CYTK2), EC 2.7.4.13, 2.7.4.14, 2.7.4.25
   ATP C10H12N5O13P3 + DCMP C9H12N3O7P ⇌ ADP C10H12N5O10P2 + DCDP C9H12N3O10P2  (cytosol)

46. Nucleoside-diphosphate kinase (ATP:dCDP) (NDPK7), EC 2.7.4.6
   ATP C10H12N5O13P3 + DCDP C9H12N3O10P2 ⇌ ADP C10H12N5O10P2 + DCTP C9H12N3O13P3  (cytosol)

47. Ribonucleoside-diphosphate reductase (CDP) (glutaredoxin) (RNDR3b)
   CDP C9H12N3O11P2 + Glutaredoxin (reduced) → DCDP C9H12N3O10P2 + H2O + Glutaredoxin (oxidized)  (cytosol)

48. Deoxyadenosine deaminase (DADA), EC 3.5.4.4
   dad-2 + H2O + H+ → Deoxyinosine + Ammonium  (cytosol)

49. DATP amine hydrolysis (spontaneous) (DATPHs)
   DATP C10H12N5O12P3 + H2O + H+ → DITP(4-) + Ammonium  (cytosol)

50. Nucleoside-triphosphatase (dITP) (NTP11)
   DITP(4-) + H2O → DIDP; 2'-deoxyinosine-5'-diphosphate(3-) + H+ + Phosphate  (cytosol)

51. Nucleoside triphosphate pyrophosphorylase (ditp) (NTPP10), EC 3.6.1.-, 3.6.1.66
   DITP(4-) + H2O → H+ + DIMP C10H12N4O7P + Diphosphate  (cytosol)

52. 5'-nucleotidase (dIMP) (NTD12)
   DIMP C10H12N4O7P + H2O → Deoxyinosine + Phosphate  (cytosol)

53. Deoxycytidine deaminase (DCYTD), EC 3.5.4.5
   Deoxycytidine + H2O + H+ → Ammonium + Deoxyuridine  (cytosol)

54. Gp4G hydrolase (GP4GH)
   P1,P4-Bis(5'-guanosyl) tetraphosphate + H2O → 2 H+ + 2 GDP C10H12N5O11P2  (cytosol)

55. Guanosine kinase (GSNK), EC 2.7.1.73
   ATP C10H12N5O13P3 + Guanosine → ADP C10H12N5O10P2 + H+ + GMP C10H12N5O8P  (cytosol)

56. GTP amine hydrolysis (spontaneous) (GTPHs)
   GTP C10H12N5O14P3 + H2O + H+ → XTP + Ammonium  (cytosol)

57. Nucleoside triphosphate pyrophosphorylase (xtp) (NTPP11), EC 3.6.1.-, 3.6.1.66
   H2O + XTP → H+ + Diphosphate + Xanthosine 5'-phosphate  (cytosol)

58. Nucleoside-diphosphate kinase (ATP:dTDP) (NDPK4), EC 2.7.4.6
   ATP C10H12N5O13P3 + DTDP C10H13N2O11P2 ⇌ ADP C10H12N5O10P2 + DTTP C10H13N2O14P3  (cytosol)

59. Nucleoside triphosphate pyrophosphorylase (dttp) (NTPP7), EC 3.6.1.19, 3.6.1.9
   DTTP C10H13N2O14P3 + H2O → H+ + DTMP C10H13N2O8P + Diphosphate  (cytosol)

60. Nicotinate-nucleotide adenylyltransferase (NNATr), EC 2.7.7.1, 2.7.7.18
   ATP C10H12N5O13P3 + H+ + Nicotinate D-ribonucleotide ⇌ Deamino-NAD+ + Diphosphate  (cytosol)

61. 5'-nucleotidase (IMP) (NTD11pp), EC 3.1.3.5, 3.1.3.99
   H2O + IMP C10H11N4O8P → Inosine + Phosphate  (periplasm)

62. 5'-nucleotidase (dIMP) (periplasm) (NTD12pp)
   DIMP C10H12N4O7P + H2O → Phosphate + Deoxyinosine  (periplasm)

63. 5'-nucleotidase (dUMP) (NTD1pp), EC 3.1.3.5, 3.1.3.89
   DUMP C9H11N2O8P + H2O → Phosphate + Deoxyuridine  (periplasm)

64. 5'-nucleotidase (dTMP) (NTD5pp), EC 3.1.3.35, 3.1.3.5, 3.1.3.89
   DTMP C10H13N2O8P + H2O → Thymidine C10H14N2O5 + Phosphate  (periplasm)

65. 5'-nucleotidase (dGMP) (NTD8pp), EC 3.1.3.5, 3.1.3.89
   DGMP C10H12N5O7P + H2O → Phosphate + Deoxyguanosine  (periplasm)

66. 5'-nucleotidase (GMP) (NTD9pp), EC 3.1.3.5
   GMP C10H12N5O8P + H2O → Guanosine + Phosphate  (periplasm)

67. Nucleoside-triphosphatase (GTP) (NTP3), EC 3.6.1.15, 3.6.1.5, 3.6.5.1
   GTP C10H12N5O14P3 + H2O → H+ + Phosphate + GDP C10H12N5O11P2  (cytosol)

68. Nucleoside triphosphate pyrophosphorylase (gtp) (NTPP2), EC 3.6.1.-, 3.6.1.8, 3.6.1.9
   GTP C10H12N5O14P3 + H2O → H+ + GMP C10H12N5O8P + Diphosphate  (cytosol)

69. Nucleoside triphosphate pyrophosphorylase (datp) (NTPP5), EC 3.6.1.19, 3.6.1.9
   DATP C10H12N5O12P3 + H2O → H+ + DAMP C10H12N5O6P + Diphosphate  (cytosol)

70. Nucleoside triphosphate pyrophosphorylase (atp) (NTPP6), EC 3.6.1.8, 3.6.1.9
   ATP C10H12N5O13P3 + H2O → H+ + Diphosphate + AMP C10H12N5O7P  (cytosol)

71. 3',5'-cyclic-nucleotide phosphodiesterase (PDE1), EC 3.1.4.17, 3.1.4.53
   CAMP C10H11N5O6P + H2O → H+ + AMP C10H12N5O7P  (cytosol)

72. Ribonucleoside-diphosphate reductase (ADP) (glutaredoxin) (RNDR1b)
   ADP C10H12N5O10P2 + Glutaredoxin (reduced) → H2O + DADP C10H12N5O9P2 + Glutaredoxin (oxidized)  (cytosol)

73. Ribonucleoside-diphosphate reductase (GDP) (glutaredoxin) (RNDR2b)
   GDP C10H12N5O11P2 + Glutaredoxin (reduced) → H2O + DGDP C10H12N5O10P2 + Glutaredoxin (oxidized)  (cytosol)

74. Nucleoside-diphosphate kinase (ATP:dGDP) (NDPK5), EC 2.7.4.6
   ATP C10H12N5O13P3 + DGDP C10H12N5O10P2 ⇌ ADP C10H12N5O10P2 + DGTP C10H12N5O13P3  (cytosol)

75. Nucleoside triphosphate tripolyhydrolase (NTPTP1), EC 3.1.5.1
   DGTP C10H12N5O13P3 + H2O → Deoxyguanosine + Inorganic triphosphate  (cytosol)

76. Ribonucleoside-triphosphate reductase (GTP) (flavodoxin) (RNTR2c)
   Flavodoxin (reduced) - obsolete + GTP C10H12N5O14P3 → Flavodoxin (oxidized) - obsolete + H2O + DGTP C10H12N5O13P3  (cytosol)

77. Xanthosine hydrolase (XTSNH), EC 3.2.2.1
   H2O + Xanthosine → Xanthine + rib-D  (cytosol)